Fatty acid desaturation (even-chain) in an organism or community that the file does not name
Subsystem of blankName (saezlab/metabo-usecases), a genome-scale metabolic model of an organism or community that the file does not name. It holds 12 reactions and 6 genes.

1. MAR02281, EC 1.14.19.1
   H+ + myristoyl-CoA + NADPH + O2 → (9E)-tetradecenoyl-CoA + 2 H2O + NADP+  (cytosol)
   Genes: Scd1 or Scd2 or Scd3

2. MAR02282, EC 1.14.19.1
   H+ + myristoyl-CoA + NADPH + O2 → (7Z)-tetradecenoyl-CoA + 2 H2O + NADP+  (cytosol)
   Genes: Scd1 or Scd2 or Scd3

3. MAR02284, EC 1.14.19.1
   H+ + myristoyl-CoA + NADPH + O2 → 5-tetradecenoyl-CoA + 2 H2O + NADP+  (cytosol)
   Genes: Scd1 or Scd2 or Scd3

4. MAR02286, EC 1.14.19.1
   H+ + NADPH + O2 + palmitoyl-CoA → 2 H2O + NADP+ + palmitoleoyl-CoA  (cytosol)
   Genes: Scd1 or Scd2 or Scd3

5. MAR02287, EC 1.14.19.1
   H+ + NADPH + O2 + palmitoyl-CoA → 7-hexadecenoyl-CoA + 2 H2O + NADP+  (cytosol)
   Genes: Scd1 or Scd2 or Scd3

6. MAR02292, EC 1.14.19.1
   H+ + NADPH + O2 + stearoyl-CoA → (13Z)-octadecenoyl-CoA + 2 H2O + NADP+  (cytosol)
   Genes: Scd1 or Scd2 or Scd3

7. MAR02293, EC 1.14.19.1
   H+ + NADPH + O2 + stearoyl-CoA → cis-vaccenoyl-CoA + 2 H2O + NADP+  (cytosol)
   Genes: Scd1 or Scd2 or Scd3

8. MAR02294, EC 1.14.19.1
   H+ + NADPH + O2 + stearoyl-CoA → 2 H2O + NADP+ + oleoyl-CoA  (cytosol)
   Genes: Scd1 or Scd2 or Scd3

9. MAR02359, EC 1.14.19.-
   H+ + NADPH + O2 + oleoyl-CoA → (6Z,9Z)-octadecadienoyl-CoA + 2 H2O + NADP+  (cytosol)
   Genes: Fads1 or Fads2 or Fads3

10. MAR02295, EC 1.14.19.1
   H+ + NADPH + O2 + stearoyl-CoA → (9E)-octadecenoyl-CoA + 2 H2O + NADP+  (cytosol)
   Genes: Scd1 or Scd2 or Scd3

11. MAR02296, EC 1.14.19.1
   H+ + NADPH + O2 + stearoyl-CoA → (7Z)-octadecenoyl-CoA + 2 H2O + NADP+  (cytosol)
   Genes: Scd1 or Scd2 or Scd3

12. MAR02365, EC 1.14.19.-
   (8Z,11Z)-eicosadienoyl-CoA + H+ + NADPH + O2 → (5Z,8Z,11Z)-eicosatrienoyl-CoA + 2 H2O + NADP+  (cytosol)
   Genes: Fads1 or Fads2 or Fads3